A KEGG organism pathway
Organism: Streptococcus pyogenes MGAS10270 (serotype M2) (Prokaryotes > Bacteria > Bacilli > Streptococcus)
Projected from a reference pathway through KEGG orthologs, so not all of it need apply to this organism.

Genes:
- secE (MGAS10270_Spy1820): Protein translocase subunit secE [K03073]
- secG (MGAS10270_Spy0414): Protein translocase subunit secG [K03075]
- secY (MGAS10270_Spy0066): Protein translocase subunit secY [K03076]
- yajC (MGAS10270_Spy1745): Protein translocase subunit YajC [K03210]
- MGAS10270_Spy0208: 60 kDa inner membrane protein YIDC [K03217]
- MGAS10270_Spy0291: 60 kDa inner membrane protein YIDC [K03217]
- secA (MGAS10270_Spy1602): Protein translocase subunit secA [K03070; EC 7.4.2.8]
- ftsY (MGAS10270_Spy0466): Cell division protein ftsY [K03110]
- ffh (MGAS10270_Spy1029): signal recognition particle subunit FFH/SRP54 [K03106; EC 3.6.5.4]

Name of this pathway: Bacterial secretion system - Streptococcus pyogenes MGAS10270 (serotype M2)
KEGG pathway sph03070
Class: Environmental Information Processing > Membrane transport

Gram-negative bacteria secrete a wide range of proteins whose functions include biogenesis of organelles, such as pilli and flagella, nutrient acquisition, virulence, and efflux of drugs and other toxins. Six distinct secretion systems have been shown to mediate protein export through the inner and outer membranes of Gram-negative bacteria. These pathways are highly conserved throughout the Gram-negative bacterial species. In Gram-positive bacteria, secreted proteins are commonly translocated across the single membrane by the Sec pathway or the two-arginine (Tat) pathway.
